Holdemania_filiformis_VPI_J1_31B_1_DSM_12042 (opencobra/cobratoolbox): Galactose metabolism
Organism: Holdemania filiformis
5 reactions and 6 genes.

reaction | equation | compartment | EC | gene rule | PMID
UTP-Glucose-1-Phosphate Uridylyltransferase | D-Glucose 1-phosphate + H+ + UTP ⇌ Diphosphate + UDPglucose | cytosol | - | - | -
UDPglucose 4-Epimerase | UDPglucose ⇌ UDP-D-galactose(2-) | cytosol | 5.1.3.2 | 545696.5.peg.2272 or 545696.5.peg.2770 | -
Galactose-1-Phosphate Uridylyltransferase | (2R,3R,4S,5R,6R)-3,4,5-trihydroxy-6-(hydroxymethyl)oxan-2-yl phosphate + H+ + UTP ⇌ Diphosphate + UDP-D-galactose(2-) | cytosol | 2.7.7.10, 2.7.7.64 | 545696.5.peg.3459 | -
b-galactosidase | H2O + Lactose → D-Galactose + D-glucose | cytosol | 3.2.1.108, 3.2.1.23 | 545696.5.peg.2048 or 545696.5.peg.385 | -
Galactokinase | ATP + D-Galactose → ADP + (2R,3R,4S,5R,6R)-3,4,5-trihydroxy-6-(hydroxymethyl)oxan-2-yl phosphate + H+ | cytosol | - | 545696.5.peg.2722 | -